Porphyrin and chlorophyll metabolism in Lacticaseibacillus rhamnosus
Subsystem of Lactobacillus rhamnosus strain Lrh31 (Tjmoutinho/Lactobacillus), a genome-scale metabolic model of Lacticaseibacillus rhamnosus. It holds 14 reactions and 3 genes.
The model file names no subsystems; reactions are grouped by the subsystem or pathway that their identifiers have in BiGG, VMH, KEGG or MetaCyc, so a group may be only a fragment of its pathway.

1. L-Glutamate:tRNA(Glu) ligase (AMP-forming) (rxn06937_c), EC 6.1.1.17, 6.1.1.24
   ATP + L-Glutamate + tRNA-Glu -> PPi + AMP + H+ + L-Glutamyl-tRNA-Glu  (cytosol)
   Genes: 47715_._140_._peg_._2418

2. Coproporphyrinogen:oxygen oxidoreductase(decarboxylating) (rxn02303_c), EC 1.3.3.3
   O2 + 2 H+ + CoproporphyrinogenIII <-> 2 H2O + 2 CO2 + ProtoporphyrinogenIX  (cytosol)
   Genes: 47715_._140_._peg_._2915

3. protoheme ferro-lyase (protoporphyrin-forming) (rxn00224_c), EC 4.99.1.1
   Protoporphyrin + Fe2+ <-> Heme + 2 H+  (cytosol)
   Genes: 47715_._140_._peg_._2939

4. Uroporphyrinogen-III carboxy-lyase (rxn02288_c), EC 4.1.1.37
   4 CO2 + CoproporphyrinogenIII -> 4 H+ + UroporphyrinogenIII  (cytosol)

5. S-Adenosyl-L-methionine:uroporphyrin-III C-methyltransferase (rxn02287_c), EC 2.1.1.107
   2 S-Adenosyl-L-methionine + UroporphyrinogenIII -> 2 S-Adenosyl-homocysteine + H+ + Precorrin 2  (cytosol)

6. S-Adenosyl-L-methionine:uroporphyrin-III C-methyltransferase (rxn02774_c), EC 1.3.1.76
   NAD + Precorrin 2 -> NADH + 2 H+ + Sirohydrochlorin  (cytosol)

7. S-Adenosyl-L-methionine:uroporphyrin-III C-methyltransferase (rxn02056_c), EC 4.99.1.4
   Sirohydrochlorin + Fe2+ -> 2 H+ + Siroheme  (cytosol)

8. Nicotinate-nucleotide:dimethylbenzimidazole phospho-D-ribosyltransferase (rxn02897_c), EC 2.4.2.21
   Nicotinate ribonucleotide + Dimethylbenzimidazole -> H+ + Niacin + alpha-Ribazole 5'-phosphate  (cytosol)

9. alpha-ribazole 5-phosphate phosphatase (rxn03150_c), EC 3.1.3.73
   H2O + alpha-Ribazole 5'-phosphate -> Phosphate + alpha-Ribazole  (cytosol)

10. Adenosylcobalamin 5'-phosphate synthase (rxn03538_c), EC 2.7.8.26
   alpha-Ribazole + Adenosylcobinamide-GDP -> H+ + GMP + Calomide  (cytosol)

11. ATP:cobinamide Cobeta-adenosyltransferase (rxn05029_c), EC 2.5.1.17
   ATP + H+ + Cobinamide -> Triphosphate + Adenosyl cobinamide  (cytosol)

12. Adenosyl cobinamide kinase (rxn03536_c), EC 2.7.1.156
   ATP + Adenosyl cobinamide -> ADP + H+ + Adenosyl cobinamide phosphate  (cytosol)

13. Adenosyl cobinamide phosphate guanyltransferase (rxn03537_c), EC 2.7.7.62
   GTP + Adenosyl cobinamide phosphate -> PPi + H+ + Adenosylcobinamide-GDP  (cytosol)

14. Protoporphyrinogen-IX:oxygen oxidoreductase (rxn02304_c), EC 1.3.3.4
   6 H2O + 2 Protoporphyrin -> 3 O2 + 2 ProtoporphyrinogenIX  (cytosol)

Genes: 47715_._140_._peg_._2418, 47715_._140_._peg_._2915, 47715_._140_._peg_._2939